Model Exported from COBRA Toolbox (emilpaulitz/PCM): Nicotinate and nicotinamide metabolism
Organism: an organism or community that the file does not name
12 reactions and 43 genes.

reaction | equation | compartment | EC | gene rule | PMID
R00481: L-aspartate:oxygen oxidoreductase | O2, oxygen + Aspartate → Hydrogen peroxide + iminoaspartate | chloroplast | 1.4.3.16 | ATZin9_5G22570 | -
R00112: NADPH:NAD+ oxidoreductase | NAD+ + NADPH ⇌ NADH + NADP+ | chloroplast | 1.6.1.1, 1.6.1.2, 1.6.1.3 | - | -
R00103: NAD+ phosphohydrolase | H2O, water + NAD+ → Adenosine 5-monophosphate + 2 H+, proton + Nicotinamide D-ribonucleotide | chloroplast | 3.6.1.22, 3.6.1.9 | At5g20070 | -
R01268: nicotinamide amidohydrolase | H2O, water + H+, proton + Nicotinamide → Ammonia + Nicotinate | chloroplast | 3.5.1.19 | GRMZM2G022192_T01.CDS or GRMZM5G819320_T01.CDS or GRMZM2G022192_T03.CDS or GRMZM5G819320_T02.CDS or GRMZM2G022192_T02.CDS or GRMZM2G443495_T02.CDS or GRMZM2G053466_T07.CDS or GRMZM2G169087_T01.CDS or GRMZM2G117614_T01.CDS or GRMZM2G053466_T08.CDS or GRMZM2G117614_T04.CDS or GRMZM2G111309_T01.CDS or GRMZM2G053466_T04.CDS or GRMZM2G443495_T04.CDS or GRMZM2G443495_T05.CDS or GRMZM2G159542_T02.CDS or GRMZM2G117614_T03.CDS or GRMZM2G443495_T01.CDS or GRMZM2G053466_T03.CDS or GRMZM2G159542_T01.CDS or GRMZM2G053466_T01.CDS or GRMZM2G053466_T02.CDS or GRMZM2G103825_T01.CDS or GRMZM2G023023_T01.CDS or GRMZM2G053466_T06.CDS or GRMZM2G443495_T03.CDS or GRMZM2G117614_T02.CDS or GRMZM2G053466_T05.CDS | -
R01724: 5-phospho-alpha-D-ribose 1-diphosphate:nicotinate ligase (ADP, diphosphate-forming) | H2O, water + Adenosine 5-triphosphate + 5-Phosphoribosyl 1-pyrophosphate + Nicotinate → Adenosine 5-diphosphate + Orthophosphate + Diphosphate, Pyrophosphate + H+, proton + Nicotinic acid ribonucleotide | chloroplast | 6.3.4.21 | Potri.007G045400 or Potri.005G139800 | -
R00137: ATP:nicotinamide-nucleotide adenylyltransferase | Adenosine 5-triphosphate + H+, proton + Nicotinamide D-ribonucleotide → NAD+ + Diphosphate, Pyrophosphate | chloroplast | 2.7.7.1, 2.7.7.18 | unknown gene | -
R03005: ATP:nicotinamide-nucleotide adenylyltransferase | Adenosine 5-triphosphate + H+, proton + Nicotinic acid ribonucleotide → Diphosphate, Pyrophosphate + Deamino-NAD+ | chloroplast | 2.7.7.1, 2.7.7.18 | Potri.005G032300 or Potri.013G021900 or Potri.T047200 | -
R03004: deamino-NAD+ nucleotidohydrolase | H2O, water + Deamino-NAD+ → Adenosine 5-monophosphate + 2 H+, proton + Nicotinic acid ribonucleotide | chloroplast | 3.6.1.22, 3.6.1.9 | At5g20070 | -
R00189: deamido-NAD+:ammonia ligase (AMP-forming) | Adenosine 5-triphosphate + Ammonia + Deamino-NAD+ → NAD+ + Diphosphate, Pyrophosphate + Adenosine 5-monophosphate + H+, proton | chloroplast | 6.3.1.5, 6.3.5.1 | unknown gene | -
R00257: deamido-NAD+:L-glutamine amido-ligase (AMP-forming) | H2O, water + Adenosine 5-triphosphate + Glutamine + Deamino-NAD+ → NAD+ + Diphosphate, Pyrophosphate + Adenosine 5-monophosphate + Glutamate + H+, proton | chloroplast | 6.3.5.1 | Potri.003G143700 or Potri.001G087400 | -
R00118: NADP+ 2'-phosphohydrolase | H2O, water + NADP+ → NAD+ + Orthophosphate | chloroplast | 3.1.3.108 | GRMZM5G839422_T01.CDS or GRMZM2G110063_T01.CDS or GRMZM2G110063_T02.CDS | -
R00713: succinate-semialdehyde:NAD+ oxidoreductase | H2O, water + NAD+ + Succinate semialdehyde → NADH + H+, proton + Succinate | chloroplast | 1.2.1.16, 1.2.1.24 | Potri.016G102000 or Potri.010G174000 or Potri.008G081900 | -